1196171.3 (emmamglass/PATHGENN): Styrene degradation
Organism: Listeria monocytogenes serotype 4b str. 02-1103
3 reactions and 6 genes.
The model file names no subsystems; reactions are grouped by the subsystem or pathway that their identifiers have in BiGG, VMH, KEGG or MetaCyc, so a group may be only a fragment of its pathway.
Identifiers like lagg:B0E33_10030 are KEGG genes, often of other species, which seem to stand in for this genome's matching genes.

- Acrylamide + H2O => Acrylate + NH3 in the cytosol. Acrylamidase (EC 3.5.1.4), encoded by lagg:B0E33_10030 or lmf:LMOf2365_2576 or lmf:LMOf2365_0866 or fbt:D770_25305.
- Acetate + Lactoyl-CoA <=> Acetyl-CoA + L-Lactate in the cytosol. rxn03798 (EC 2.8.3.1), encoded by lmf:LMOf2365_2204.
- 3-Vinylcatechol + O2 => 2-Hydroxy-6-oxoocta-2,4,7-trienoate + H+ in the cytosol. rxn03704 (EC 1.13.11.2), encoded by lmf:LMOf2365_0677.

Genes: lagg:B0E33_10030, lmf:LMOf2365_2576, lmf:LMOf2365_0866, fbt:D770_25305, lmf:LMOf2365_2204, lmf:LMOf2365_0677